A KEGG organism pathway
Organism: Serratia sp. NGAS9 (Prokaryotes > Bacteria > Enterobacteria > Serratia)
Projected from a reference pathway through KEGG orthologs, so not all of it need apply to this organism.
Only part of this genome's gene assignments is listed here.

Genes:
cysE (GUC32_23750): serine O-acetyltransferase [K00640; EC 2.3.1.30]
wecA (GUC32_00685): UDP-GlcNAc:undecaprenyl-phosphate/decaprenyl-phosphate GlcNAc-1-phosphate transferase [K02851; EC 2.7.8.33, 2.7.8.35]
wecA (GUC32_14250): UDP-GlcNAc:undecaprenyl-phosphate/decaprenyl-phosphate GlcNAc-1-phosphate transferase [K02851; EC 2.7.8.33, 2.7.8.35]
rffM (GUC32_00740): UDP-N-acetyl-D-mannosaminouronate:lipid I N-acetyl-D-mannosaminouronosyltransferase [K02852; EC 2.4.1.180]
wcaJ (GUC32_07535): undecaprenyl-phosphate glucose phosphotransferase [K03606; EC 2.7.8.31]

The pathway described above: Exopolysaccharide biosynthesis - Serratia sp. NGAS9
KEGG pathway sern00543
Class: Metabolism > Glycan biosynthesis and metabolism
